AGORA2 Streptococcus oralis ATCC 35037: Terpenoid backbone biosynthesis
Organism: Streptococcus oralis ATCC 35037
9 reactions and 4 genes.

reaction | equation | compartment | EC | gene rule | PMID
1-hydroxy-2-methyl-2-(E)-butenyl 4-diphosphate reductase (dmpp) | 1-hydroxy-2-methyl-2-(E)-butenyl 4-diphosphate + H+ + NADH => Dimethylallyl diphosphate + H2O + NAD+ | cytosol | 1.17.1.2 | EL140_RS00440 | -
4-hydroxy-3-methylbut-2-enyl diphosphate reductase (NADP), reversible | 1-hydroxy-2-methyl-2-(E)-butenyl 4-diphosphate + H+ + NADPH <=> Dimethylallyl diphosphate + H2O + NADP+ | cytosol | 1.17.1.2 | EL140_RS00440 | -
dimethylallyl-diphosphate:leachianone-G 2-dimethylallyltransferase | Dimethylallyl diphosphate + Leachianone G <=> Diphosphate + Sophoraflavanone G | cytosol | - | HMPREF8579_RS07375 | -
1-hydroxy-2-methyl-2-(E)-butenyl 4-diphosphate reductase (ipdp) | 1-hydroxy-2-methyl-2-(E)-butenyl 4-diphosphate + H+ + NADH => H2O + Isopentenyl diphosphate + NAD+ | cytosol | 1.17.1.2 | EL140_RS00440 | -
all-trans-Heptaprenyltransferase | all-trans-Heptaprenyl diphosphate + Isopentenyl diphosphate => all-trans-Octaprenyl diphosphate + Diphosphate | cytosol | 2.5.1.90 | - | -
trans-hexaprenyltranstransferase | all-trans-Hexaprenyl diphosphate + Isopentenyl diphosphate => all-trans-Heptaprenyl diphosphate + Diphosphate | cytosol | 2.5.1.30 | - | -
Hexaprenyl-pyrophosphate-synthase | Farnesyl diphosphate + 3 Isopentenyl diphosphate => all-trans-Hexaprenyl diphosphate + 3 Diphosphate | cytosol | 2.5.1.83 | - | -
isopentenyl-diphosphateNAD(P)+ oxidoreductase | 1-hydroxy-2-methyl-2-(E)-butenyl 4-diphosphate + H+ + NADPH => H2O + Isopentenyl diphosphate + NADP+ | cytosol | 1.17.1.2 | EL140_RS00440 | -
2-C-methyl-D-erythritol 4-phosphate cytidylyltransferase | 2-C-methyl-D-erythritol 4-phosphate + CTP + H+ => 4-(cytidine 5-diphospho)-2-C-methyl-D-erythritol + Diphosphate | cytosol | 2.7.7.60 | EL140_RS04145 or HMPREF8579_RS05180 | -